AGORA2 Escherichia coli MP021017 11: Xenobiotics metabolism
Organism: Escherichia coli MP021017 11
35 reactions and 39 genes.

1. 2-Aryl-2-methylmalonate carboxy-lyase (AMMCL)
   2-Aryl-2-methylmalonate + H+ <=> 2-Arylpropionate + CO2  (cytosol)
   Genes: ECMP02101711_RS10805 or WP_001410696.1

2. alcophosphamide:NAD+ oxidoreductase (APOR)
   Aldophosphamide + H+ + NADH <=> Alcophosphamide + NAD+  (cytosol)
   Genes: ECMP02101711_RS00970 or ECMP02101711_RS15490 or ECMP02101711_RS04380 or WP_001058802.1 or WP_000855625.1 or ECMP02101711_RS16590 or ECMP02101711_RS21120

3. 2-carboxybenzaldehyde dehydrogenase (CBZALDDH)
   H2O + NAD+ + o-Formylbenzoic acid <=> 2 H+ + NADH + Phthalate  (cytosol)
   Genes: ECMP02101711_RS05155 or WP_001375360.1 or WP_001410637.1

4. Cyclohexylamine:oxygen oxidoreductase (deaminating) (CHAOR)
   Cyclohexylamine + H2O + O2 => Cyclohexanone + Hydrogen peroxide + Ammonium  (cytosol)
   Genes: WP_001693022.1 or ECMP02101711_RS09525

5. (1-Hydroxycyclohexan-1-yl)acetyl-CoA cyclohexanone-lyase (HCHACHL)
   (1-Hydroxycyclohexan-1-yl)acetyl-CoA <=> Acetyl-CoA + Cyclohexanone + H+  (cytosol)
   Genes: WP_001013499.1 or ECMP02101711_RS20985

6. cis-3-Chloro-2-propene-1-ol:NAD+ oxidoreductase (CLPOR)
   cis-3-Chloro-2-propene-1-ol + NAD+ <=> cis-3-Chloroallyl aldehyde + H+ + NADH  (cytosol)
   Genes: ECMP02101711_RS21120 or ECMP02101711_RS16590 or WP_000855625.1 or WP_001058802.1 or ECMP02101711_RS04380 or ECMP02101711_RS15490 or ECMP02101711_RS00970

7. Cephalosporin-C acetylhdrolase (CSPRNAH)
   Cephalosporin C + H2O <=> Acetate + Deacetylcephalosporin C + H+  (cytosol)
   Genes: WP_001336442.1

8. Malonyl-CoA:3,4-dichloroaniline N-malonyltransferase (DCAMT)
   3,4-Dichloroaniline + Malonyl-CoA <=> N-(3,4-Dichlorophenyl)-malonamate + CoA  (cytosol)
   Genes: ECMP02101711_RS15565 or WP_000187896.1

9. Dichloromethane chloride-lyase (chloride-hydrolysing) (DCMTHCL)
   Dichloromethane + H2O <=> 2 Hydrochloric Acid + formaldehyde  (cytosol)
   Genes: ECMP02101711_RS03170 or WP_024197115.1 or ECMP02101711_RS06940

10. formaldehyde:NAD+ oxidoreductase (mycothiol-formylating) (FALDOR)
   formaldehyde + Mycothiol + NAD+ <=> H+ + NADH + S-Formylmycothiol  (cytosol)
   Genes: WP_001410637.1 or WP_001375360.1 or ECMP02101711_RS05155

11. 5,6-dihydro-5-fluorouracil amidohydrolase (DHFUAH)
   5,6-Dihydro-5-fluorouracil + H2O <=> alpha-Fluoro-beta-ureidopropionic acid + H+  (cytosol)
   Genes: ECMP02101711_RS01550

12. 5-deoxy-5-fluorocytidine aminohydrolase (DOFCAH)
   5-Deoxy-5-fluorocytidine + H2O + H+ <=> 5-Deoxy-5-fluorouridine + Ammonium  (cytosol)
   Genes: ECMP02101711_RS20170

13. N-Formimino-L-aspartate iminohydrolase (FASPIH)
   H2O + N-Formimino-L-aspartate <=> N-Formyl-L-aspartate + Ammonium  (cytosol)
   Genes: ECMP02101711_RS20235

14. ATP:5-fluorodeoxyuridine 5-phosphotransferase (FDOUPT)
   5-Fluorodeoxyuridine + ATP <=> 5-Fluorodeoxyuridine monophosphate + ADP  (cytosol)
   Genes: WP_001173673.1

15. ATP:5-fluorouridine 5-phosphotransferase (FUDNPT)
   5-Fluorouridine + ATP <=> 5-Fluorouridine monophosphate + ADP  (cytosol)
   Genes: ECMP02101711_RS08440 or WP_001685426.1

16. 5-fluorouridine monophosphate:diphosphate phospho-alpha-D-ribosyl-transferase (FUMNPRT)
   5-Fluorouracil + H+ + 5-Phospho-alpha-D-ribose 1-diphosphate <=> 5-Fluorouridine monophosphate + Diphosphate  (cytosol)
   Genes: ECMP02101711_RS11045 or WP_000334221.1

17. ATP:guanidinoethyyl-methyl-phosphate phosphotransferase (GEMPPT)
   ATP + Guanidinoethyl methyl phosphate <=> ADP + H+ + N-Phosphoguanidinoethyl methyl phosphate  (cytosol)
   Genes: WP_000529576.1 or ECMP02101711_RS10160

18. 4-Hydroxybenzoylformate carboxy-lyase (HBZLFCL)
   4-Hydroxybenzoylformate + H+ <=> 4-Hydroxybenzaldehyde (iJN746) + CO2  (cytosol)
   Genes: ECMP02101711_RS13610

19. Trichloroethanol:NAD+ Oxidoreductase (HMR_7038), EC 1.1.1.1
   Chloral Hydrate + H+ + NADH => Trichloroethanol + H2O + NAD+  (cytosol)
   Genes: ECMP02101711_RS04380 or ECMP02101711_RS15490 or WP_001058802.1 or ECMP02101711_RS00970 or ECMP02101711_RS16590 or ECMP02101711_RS21120 or WP_000855625.1

20. 4-Hydroxymethylsalicylaldehyde: NAD+ Oxidoreductase (HMSALDOR)
   2-Hydroxy-4-hydroxymethyl-benzaldehyde + H2O + NAD+ <=> 4-Hydroxymethylsalicylate + 2 H+ + NADH  (cytosol)
   Genes: WP_001410637.1 or ECMP02101711_RS05155 or WP_001375360.1

21. 1-Hydroxy-2-naphthaldehyde: NAD+ Oxidoreductase (HNALDOR)
   1-Hydroxy-2-naphthaldehyde + H2O + NAD+ <=> 1-Hydroxy-2-naphthoate + 2 H+ + NADH  (cytosol)
   Genes: WP_001375360.1 or ECMP02101711_RS05155 or WP_001410637.1

22. 2-hydroxy-6-oxocyclohexane-1-carbonyl-CoA hydrolase (decyclizing) (HOCHCCOAH)
   6-Oxo-2-hydroxycyclohexane-1-carboxyl-CoA + H2O <=> 3-Hydroxypimelyl-CoA + H+  (cytosol)
   Genes: ECMP02101711_RS11805 or ECMP02101711_RS20970

23. 4-hydroxy-5-phenyltetrahydro-1,3-oxazin-2-one:NAD+ oxidoreductase (HPTHOOR)
   4-Hydroxy-5-phenyltetrahydro-1,3-oxazin-2-one + NAD+ <=> 5-Phenyl-1,3-oxazinane-2,4-dione + H+ + NADH  (cytosol)
   Genes: WP_001058802.1 or ECMP02101711_RS04380 or ECMP02101711_RS15490 or ECMP02101711_RS00970 or ECMP02101711_RS21120 or ECMP02101711_RS16590 or WP_000855625.1

24. 3-Isopropylbut-3-enoyl-CoA thioesterase (IPBET)
   3-Isopropylbut-3-enoyl-CoA + H2O <=> 3-Isopropylbut-3-enoic acid + CoA + 2 H+  (cytosol)
   Genes: ECMP02101711_RS20970 or ECMP02101711_RS11805

25. 2-Ketocyclohexane-1-carboxyl-CoA Hydrolase (KCHCCOAH)
   2-Oxocyclohexane-1-carbonyl-CoA + H2O <=> 2 H+ + Pimeloyl-CoA  (cytosol)
   Genes: ECMP02101711_RS20970 or ECMP02101711_RS11805

26. ATP:5-methyldeoxycytidine-5-phosphate phosphotransferase (MDOCPPT)
   ATP + Deoxy-5-methylcytidylate <=> 5-Methyldeoxycytidine diphosphate + ADP  (cytosol)
   Genes: WP_000224573.1

27. 3-Methylsalicylaldehyde: NAD+ Oxidoreductase (MSALDOR)
   H2O + 2-Hydroxy-3-methylbenzaldehyde + NAD+ <=> 3-Methylsalicylate + 2 H+ + NADH  (cytosol)
   Genes: WP_001410637.1 or ECMP02101711_RS05155 or WP_001375360.1

28. 1-Naphthaldehyde: NAD+ Oxidoreductase (NPTHALDOR)
   1-Naphthaldehyde + H2O + NAD+ <=> alpha-Naphthoic acid + 2 H+ + NADH  (cytosol)
   Genes: WP_001410637.1 or WP_001375360.1 or ECMP02101711_RS05155

29. 2-Naphthaldehyde: NAD+ Oxidoreductase (NPTHLTOR)
   2-Naphthaldehyde + H2O + NAD+ <=> beta-Naphthoic acid + 2 H+ + NADH  (cytosol)
   Genes: WP_001410637.1 or WP_001375360.1 or ECMP02101711_RS05155

30. Penicillin hydrolase (PCNH)
   H2O + Penicillin <=> H+ + Penicilloic acid  (cytosol)
   Genes: ECMP02101711_RS01550

31. Penicillin G Hydrolase (PNCLNH)
   H2O + Penicillin G => Benzylpenicilloic acid + H+  (cytosol)
   Genes: ECMP02101711_RS01550

32. 2-phenyl-1,3-propanediol monocarbamate:NAD+ oxidoreductase (PPDMCOR)
   2-Phenyl-1,3-propanediol monocarbamate + NAD+ <=> 3-Carbamoyl-2-phenylpropionaldehyde + H+ + NADH  (cytosol)
   Genes: WP_000855625.1 or ECMP02101711_RS21120 or ECMP02101711_RS16590 or ECMP02101711_RS00970 or WP_001058802.1 or ECMP02101711_RS04380 or ECMP02101711_RS15490

33. trans-3-Chloro-2-propene-1-ol:NAD+ oxidoreductase (TCLPOR)
   NAD+ + trans-3-Chloro-2-propene-1-ol <=> H+ + NADH + trans-3-Chloroallyl aldehyde  (cytosol)
   Genes: ECMP02101711_RS00970 or ECMP02101711_RS15490 or ECMP02101711_RS04380 or WP_001058802.1 or WP_000855625.1 or ECMP02101711_RS16590 or ECMP02101711_RS21120

34. 6-thioinosine 5-monophosphate:NAD+ oxidoreductase (TIMNPOR)
   6-Thioinosine 5-monophosphate + H2O + NAD+ <=> 6-Thioxanthine 5-monophosphate + H+ + NADH  (cytosol)
   Genes: WP_001299507.1

35. ATP:viomycin O-phosphotransferase (VMCNPT)
   ATP + Viomycin <=> ADP + H+ + O-Phosphoviomycin  (cytosol)
   Genes: ECMP02101711_RS02070 or WP_000002907.1

Genes: ECMP02101711_RS10805, WP_001410696.1, ECMP02101711_RS00970, ECMP02101711_RS15490, ECMP02101711_RS04380, WP_001058802.1, WP_000855625.1, ECMP02101711_RS16590, ECMP02101711_RS21120, ECMP02101711_RS05155, WP_001375360.1, WP_001410637.1, WP_001693022.1, ECMP02101711_RS09525, WP_001336442.1, ECMP02101711_RS15565, WP_000187896.1, ECMP02101711_RS03170, WP_024197115.1, ECMP02101711_RS06940, ECMP02101711_RS01550, ECMP02101711_RS20170, ECMP02101711_RS20235, WP_001173673.1, ECMP02101711_RS08440, WP_001685426.1, ECMP02101711_RS11045, WP_000334221.1, WP_000529576.1, ECMP02101711_RS10160, ECMP02101711_RS13610, WP_001013499.1, ECMP02101711_RS20985, ECMP02101711_RS11805, ECMP02101711_RS20970, WP_000224573.1, WP_001299507.1, ECMP02101711_RS02070, WP_000002907.1